Selenocompound metabolism in Streptococcus pyogenes Alab49
Subsystem of 487215.4 (emmamglass/Bacterial_Pathogens_GENRE_Database), a genome-scale metabolic model of Streptococcus pyogenes Alab49. It holds 7 reactions and 17 genes.
The model file names no subsystems; reactions are grouped by the subsystem or pathway that their identifiers have in BiGG, VMH, KEGG or MetaCyc, so a group may be only a fragment of its pathway.
Identifiers like bvl:BF3285c1_0489 are KEGG genes, often of other species, which seem to stand in for this genome's matching genes.

1. ATP:selenate adenylyltransferase, EC 2.7.7.4
   Selenate + ATP ⇌ PPi + Adenylylselenate  (cytosol)
   Genes: bvl:BF3285c1_0489 or gao:A2G06_08380 or rpe:RPE_1761 or fer:FNB15_04195 or gur:Gura_3828

2. CHLREDRAFT_179884 aminotransferase-like protein [SP:A8JGE3_CHLRE], EC 4.4.1.16
   Selenocysteine + AH2 ⇌ Selenide + A + L-Alanine  (cytosol)
   Genes: rvi:RVIR1_05940 or spj:MGAS2096_Spy0263 or cuj:CUL131002_1183c

3. Hydrogen selenide:NADP+ oxidoreductase, EC 1.8.1.-, 1.8.1.9
   Selenite + 3 NADPH + 4 H+ ⇌ 3 H2O + 3 NADP + Selenide  (cytosol)
   Genes: taci:TDSAC_0959 or bprc:D521_1445 or sphz:E3D81_00260 or mhad:B586_16720 or stz:SPYALAB49_001402

4. methaneselenol:NADP+ oxidoreductase, EC 1.8.1.9
   Methylselenic acid + 2 NADPH + 3 H+ ⇌ Methaneselenol + 2 H2O + 2 NADP  (cytosol)
   Genes: taci:TDSAC_0959 or bprc:D521_1445 or sphz:E3D81_00260 or mhad:B586_16720 or stz:SPYALAB49_001402

5. Selenocystathionine L-homocysteine-lyase (deaminating), EC 4.4.1.8
   Selenocystathionine + H2O ⇌ Selenohomocysteine + NH3 + Pyruvate  (cytosol)
   Genes: fia:NA23_01565 or spi:MGAS10750_Spy0152

6. 5-methyltetrahydropteroyltri-L-glutamate:L-selenohomocysteine Se-methyltransferase, EC 2.1.1.13, 2.1.1.14
   5-Methyltetrahydropteroyltri-L-glutamate + Selenohomocysteine ⇌ Tetrahydropteroyltri-L-glutamate + Selenomethionine  (cytosol)
   Genes: daa:AKL17_2636

7. Selenomethionine:tRNAMet ligase (AMP-forming), EC 6.1.1.10
   ATP + 2 H+ + Selenomethionine + tRNA(Met) ⇌ Selenomethionyl-tRNA(Met) + PPi + AMP  (cytosol)
   Genes: stz:SPYALAB49_000376